Organism: Homo sapiens
Category: Metabolite Pathway / Metabolic

Reactions and transport
1. NADH + Dihydroxyacetone phosphate + Hydrogen Ion => NAD + Glycerol 3-phosphate; enzyme: Glycerol-3-phosphate dehydrogenase [NAD(+)], cytoplasmic (GPD1)
2. Gondoyl-CoA + Glycerol 3-phosphate => Coenzyme A + LPA(20:1(11Z)/0:0); enzyme: Glycerol-3-phosphate acyltransferase 1, mitochondrial (GPAM)
3. LPA(20:1(11Z)/0:0) + Myristoleoyl-CoA => Coenzyme A + PA(20:1(11Z)/14:1(9Z)); enzyme: 1-acyl-sn-glycerol-3-phosphate acyltransferase alpha (AGPAT1)
4. Water + PA(20:1(11Z)/14:1(9Z)) => Phosphate + DG(20:1(11Z)/14:1(9Z)/0:0); enzyme: Phosphatidate phosphatase LPIN1 (LPIN1)
5. Docosahexaenoyl-CoA + DG(20:1(11Z)/14:1(9Z)/0:0) => Coenzyme A + TG(20:1(11Z)/14:1(9Z)/22:6(4Z,7Z,10Z,13Z,16Z,19Z)); enzyme: Diacylglycerol O-acyltransferase 1 (DGAT1)

Linked pathways
Glycolysis via Dihydroxyacetone phosphate

Proteins
Glycerol-3-phosphate acyltransferase 1, mitochondrial (GPAM, Q9HCL2); Glycerol-3-phosphate dehydrogenase [NAD(+)], cytoplasmic (GPD1, P21695); 1-acyl-sn-glycerol-3-phosphate acyltransferase alpha (AGPAT1, Q99943); Diacylglycerol O-acyltransferase 1 (DGAT1, O75907); Phosphatidate phosphatase LPIN1 (LPIN1, Q14693)

Metabolites
Coenzyme A; DG(20:1(11Z)/14:1(9Z)/0:0); Dihydroxyacetone phosphate; Docosahexaenoyl-CoA; Glycerol 3-phosphate; Gondoyl-CoA; Hydrogen Ion; LPA(20:1(11Z)/0:0); Myristoleoyl-CoA; NAD; NADH; PA(20:1(11Z)/14:1(9Z)); Phosphate; TG(20:1(11Z)/14:1(9Z)/22:6(4Z,7Z,10Z,13Z,16Z,19Z)); Water

Description
A triglyceride (TG, triacylglycerol, TAG, or triacylglyceride) is an ester derived from glycerol and three fatty acids. Triglycerides are the main constituents of body fat in humans and other animals, as well as vegetable fat. They are also present in the blood to enable the bidirectional transference of adipose fat and blood glucose from the liver, and are a major component of human skin oils. (Wikipedia) De novo biosynthesis of triglycerides is also known as the phosphatidic acid pathway, and it is mainly associated with the liver and adipose tissue. All membrane-localized enzymes are coloured dark green in the image. First, dihydroxyacetone phosphate (or glycerone phosphate) from glycolysis is used by the cytosolic enzyme glycerol-3-phosphate dehydrogenase [NAD(+)] to synthesize sn-glycerol 3-phosphate. Second, the mitochondrial outer membrane enzyme glycerol-3-phosphate acyltransferase esterifies an acyl-group to the sn-1 position of sn-glycerol 3-phosphate to form 1-acyl-sn-glycerol 3-phosphate (lysophosphatidic acid or LPA). The next three steps are localized to the endoplasmic reticulum membrane. The enzyme 1-acyl-sn-glycerol-3-phosphate acyltransferase converts LPA into phosphatidic acid (1,2-diacyl-sn-glycerol 3-phosphate) by esterifying an acyl-group to the sn-2 position of the glycerol backbone. Next, magnesium-dependent phosphatidate phosphatase catalyzes the conversion of phosphatidic acid into diacylglycerol. Last, the enzyme diacylglycerol O-acyltransferase synthesizes triacylglycerol from diacylglycerol and a fatty acyl-CoA.

References
PMID 18238778, PMID 21873652, PMID 16214399, PMID 8944226, PMID 24549054, PMID 7772607, PMID 14702039, PMID 17974005

Pathway: De Novo Triacylglycerol Biosynthesis TG(20:1(11Z)/14:1(9Z)/22:6(4Z,7Z,10Z,13Z,16Z,19Z)) (SMP0022692, PW023567)